De Novo Triacylglycerol Biosynthesis TG(18:0/18:1(9Z)/22:1(13Z)) (SMP0089876, PW090896)

Organism: Rattus norvegicus
Category: Metabolic

Summary:
A triglyceride (TG, triacylglycerol, TAG, or triacylglyceride) is an ester derived from glycerol and three fatty acids. Triglycerides are the main constituents of body fat in humans and other animals, as well as vegetable fat. They are also present in the blood to enable the bidirectional transference of adipose fat and blood glucose from the liver, and are a major component of human skin oils (Wikipedia). De novo biosynthesis of triglycerides is also known as the phosphatidic acid pathway, and it is mainly associated with the liver and adipose tissue. All membrane-localized enzymes are coloured dark green in the image. First, dihydroxyacetone phosphate (or glycerone phosphate) from glycolysis is used by the cytosolic enzyme glycerol-3-phosphate dehydrogenase [NAD(+)] to synthesize sn-glycerol 3-phosphate. Second, the mitochondrial outer membrane enzyme glycerol-3-phosphate acyltransferase esterifies an acyl-group to the sn-1 position of sn-glycerol 3-phosphate to form 1-acyl-sn-glycerol 3-phosphate (lysophosphatidic acid or LPA). The next three steps are localized to the endoplasmic reticulum membrane. The enzyme 1-acyl-sn-glycerol-3-phosphate acyltransferase converts LPA into phosphatidic acid (1,2-diacyl-sn-glycerol 3-phosphate) by esterifying an acyl-group to the sn-2 position of the glycerol backbone. Next, magnesium-dependent phosphatidate phosphatase catalyzes the conversion of phosphatidic acid into diacylglycerol. Last, the enzyme diacylglycerol O-acyltransferase synthesizes triacylglycerol from diacylglycerol and a fatty acyl-CoA.

Reactions:
1. NADH + Dihydroxyacetone phosphate + Hydrogen Ion => NAD + Glycerol 3-phosphate; catalysed by Glycerol-3-phosphate dehydrogenase [NAD(+)], cytoplasmic (Gpd1l)
2. Stearoyl-CoA + Glycerol 3-phosphate => Coenzyme A + LPA(18:0/0:0); catalysed by Glycerol-3-phosphate acyltransferase 2, mitochondrial (Gpat2)
3. Transport: LPA(18:0/0:0) [Mitochondrial Outer Membrane] => LPA(18:0/0:0) [Endoplasmic Reticulum Membrane]
4. LPA(18:0/0:0) + Oleoyl-CoA => Coenzyme A + PA(18:0/18:1(9Z)); catalysed by 1-acylglycerol-3-phosphate O-acyltransferase 1
5. Water + PA(18:0/18:1(9Z)) => DG(18:0/18:1(9Z)/0:0) + Phosphate; catalysed by Lipin 2
6. DG(18:0/18:1(9Z)/0:0) + Erucoyl-CoA => Coenzyme A + TG(18:0/18:1(9Z)/22:1(13Z)); catalysed by Diacylglycerol O-acyltransferase (Dgat1)

Linked pathways:
Glycolysis via Dihydroxyacetone phosphate

Proteins:
Glycerol-3-phosphate dehydrogenase [NAD(+)] (Gpd1l, D3ZAP9); Glycerol-3-phosphate acyltransferase 2, mitochondrial (Gpat2, D3ZI76); 1-acylglycerol-3-phosphate O-acyltransferase 1; Lipin 2; Diacylglycerol O-acyltransferase 1 (Dgat1, Q9ERM3)

Metabolites:
Coenzyme A; DG(18:0/18:1(9Z)/0:0); Dihydroxyacetone phosphate; Erucoyl-CoA; Glycerol 3-phosphate; Hydrogen Ion; LPA(18:0/0:0); NAD; NADH; Oleoyl-CoA; PA(18:0/18:1(9Z)); Phosphate; Stearoyl-CoA; TG(18:0/18:1(9Z)/22:1(13Z)); Water